One subsystem of SRR22360836_bin.2 (ParkinsonLab/Chicken_microbiome), a genome-scale metabolic model of an organism or community that the file does not name: 24 reactions and 2 genes.

1. 2,5-dioxopentanoate:NADP+ 5-oxidoreductase, EC 1.2.1.3, 1.1.1.70
   H2O + NADP + 2,5-Dioxopentanoate <-> 2 H+ + NADPH + 2-Oxoglutarate  (cytosol)
   Genes: k141_1997_1525_221

2. Acetaldehyde:NAD+ oxidoreductase, EC 1.2.1.3, 1.1.1.70
   H2O + NAD + Acetaldehyde -> 2 H+ + NADH + Acetate  (cytosol)
   Genes: k141_1997_1525_221

3. 3-aminopropanal:NAD+ oxidoreductase, EC 1.2.1.3, 1.1.1.70
   2 H+ + NADH + beta-Alanine <-> H2O + NAD + 3-Aminopropanal  (cytosol)
   Genes: k141_1997_1525_221

4. D-Glyceraldehyde:NAD+ oxidoreductase, EC 1.2.1.3, 1.1.1.70
   H2O + NAD + D-Glyceraldehyde -> 2 H+ + NADH + Glycerate  (cytosol)
   Genes: k141_1997_1525_221

5. 4-Aminobutyraldehyde:NAD+ oxidoreductase, EC 1.2.1.3, 1.1.1.70
   H2O + NADP + 4-Aminobutanal -> 2 H+ + NADPH + GABA  (cytosol)
   Genes: k141_1997_1525_221

6. 4-aminobutanal:NAD+ 1-oxidoreductase, EC 1.2.1.3, 1.1.1.70
   H2O + NAD + 4-Aminobutanal -> 2 H+ + NADH + GABA  (cytosol)
   Genes: k141_1997_1525_221

7. Indole-3-acetaldehyde:NAD+ oxidoreductase, EC 1.2.1.3, 1.1.1.70
   H2O + NAD + Indoleacetaldehyde <-> 2 H+ + NADH + Indoleacetate  (cytosol)
   Genes: k141_1997_1525_221

8. 4-Hydroxyphenylacetaldehyde:NAD+ oxidoreductase, EC 1.2.1.53
   H2O + NAD + 4-Hydroxyphenylacetaldehyde <-> 2 H+ + NADH + 4-Hydroxyphenylacetate  (cytosol)
   Genes: k141_1997_1495_209

9. 2-Propyn-1-al:NAD+ oxidoreductase, EC 1.2.1.3, 1.1.1.70
   H2O + NAD + 2-Propyn-1-al <-> 2 H+ + NADH + Propynoate  (cytosol)
   Genes: k141_1997_1525_221

10. D-Glucuronolactone:NAD+ oxidoreductase, EC 1.2.1.3, 1.1.1.70
   2 H2O + NAD + Glucurone -> 3 H+ + NADH + D-Glucarate  (cytosol)
   Genes: k141_1997_1525_221

11. 4-Trimethylammoniobutanal:NAD+ 1-oxidoreductase, EC 1.2.1.3, 1.1.1.70
   H2O + NAD + 4-Trimethylammoniobutanal <-> 2 H+ + NADH + gamma-butyrobetaine  (cytosol)
   Genes: k141_1997_1525_221

12. 3,4-Dihydroxyphenylacetaldehyde:NAD+ oxidoreductase, EC 1.2.1.3, 1.1.1.70
   H2O + NAD + Protocatechuatealdehyde <-> 2 H+ + NADH + Homoprotocatechuate  (cytosol)
   Genes: k141_1997_1525_221

13. (S)-Methylmalonate semialdehyde:NAD+ oxidoreductase, EC 1.2.1.3, 1.1.1.70
   H2O + NAD + 3-Oxo-2-methylpropanoate <-> 2 H+ + NADH + Methylmalonate  (cytosol)
   Genes: k141_1997_1525_221

14. Imidazole acetaldehyde:NAD+ oxidoreductase, EC 1.2.1.3, 1.1.1.70
   H2O + NAD + Imidazole acetaldehyde <-> 2 H+ + NADH + 4-Imidazoleacetate  (cytosol)
   Genes: k141_1997_1525_221

15. 3alpha,7alpha-Dihydroxy-5beta-cholestan-26-al:NAD+ oxidoreductase, EC 1.2.1.3, 1.1.1.70
   H2O + NAD + 3alpha,7alpha-Dihydroxy-5beta-cholestan-26-al <-> 2 H+ + NADH + 3alpha,7alpha-Dihydroxy-5beta-cholestanate  (cytosol)
   Genes: k141_1997_1525_221

16. 3,4-Dihydroxymandelaldehyde:NAD+ oxidoreductase, EC 1.2.1.3, 1.1.1.70
   H2O + NAD + 3,4-Dihydroxymandelaldehyde <-> 2 H+ + NADH + Dihydroxymandelic acid  (cytosol)
   Genes: k141_1997_1525_221

17. 3-Methoxy-4-hydroxyphenylglycolaldehyde:NAD+ oxidoreductase, EC 1.2.1.3, 1.1.1.70
   H2O + NAD + 3-Methoxy-4-hydroxyphenylglycolaldehyde <-> 2 H+ + NADH + Vanillylmandelic acid  (cytosol)
   Genes: k141_1997_1525_221

18. 5-Hydroxyindoleacetaldehyde:NAD+ oxidoreductase, EC 1.2.1.3, 1.1.1.70
   H2O + NAD + 5-Hydroxyindoleacetaldehyde <-> 2 H+ + NADH + 5-Hydroxyindoleacetate  (cytosol)
   Genes: k141_1997_1525_221

19. N4-Acetylaminobutanal:NAD+ oxidoreductase, EC 1.2.1.3, 1.1.1.70
   H2O + NAD + N4-Acetylaminobutanal <-> 2 H+ + NADH + 4-Acetamidobutanoate  (cytosol)
   Genes: k141_1997_1525_221

20. Chloroacetaldehyde:NAD+ oxidoreductase, EC 1.2.1.3, 1.1.1.70
   H2O + NAD + 2-Chloroethanal <-> 2 H+ + NADH + Chloroacetic acid  (cytosol)
   Genes: k141_1997_1525_221

21. Aldehyde:NAD+ oxidoreductase, EC 1.2.1.3, 1.1.1.70
   H2O + NAD + Perillaldehyde <-> 2 H+ + NADH + Perillic acid  (cytosol)
   Genes: k141_1997_1525_221

22. 1-octanal dehydrogenase (NAD+), EC 1.2.1.3, 1.1.1.70
   H2O + NAD + octanal <-> 2 H+ + NADH + octanoate  (cytosol)
   Genes: k141_1997_1525_221

23. fatty aldehyde dehydrogenase, EC 1.2.1.3, 1.1.1.70
   H2O + NAD + 1-Octanal <-> 2 H+ + NADH + octanoate  (cytosol)
   Genes: k141_1997_1525_221

24. 3-Butyn-1-al:NAD+ oxidoreductase, EC 1.2.1.3, 1.1.1.70
   H2O + NAD + 3-Butyn-1-al <-> 2 H+ + NADH + 3-Butynoate  (cytosol)
   Genes: k141_1997_1525_221

Genes: k141_1997_1525_221, k141_1997_1495_209

Subsystem: aromatic biogenic amine degradation (bacteria)